One subsystem of Recon3D_consistent (saracardoso/Metabolic_Models), a genome-scale metabolic model of Homo sapiens: 12 reactions and 22 genes.
The model file names no subsystems; reactions are grouped by the subsystem or pathway that their identifiers have in BiGG, VMH, KEGG or MetaCyc, so a group may be only a fragment of its pathway.

1. (5-L-Glutamyl)-L-amino-acid 5-glutamyltransferase (cyclizing) Glutathione metabolism EC:2.3.2.4
   Gamma-L-Glutamyl-L-cysteine => 5-Oxoproline + L-Cysteine  (cytosol)
   Genes: GGCT
   KEGG R02743; MetaNetX MNXR139137

2. 5-Oxoproline amidohydrolase (ATP-hydrolysing) (ir), EC 3.5.2.9
   5-Oxoproline + ATP + 2 H2O => ADP + L-Glutamate + H+ + Phosphate  (cytosol)
   Genes: OPLAH
   Rhea 10348, 10349; KEGG R00251; MetaNetX MNXR138674

3. Glutathione hydralase (periplasmic), EC 3.4.19.13
   Reduced glutathione + H2O <=> Cys Gly + L-Glutamate  (cytosol)
   Genes: GGT5 or GGT1 or GGTLC1 or GGT2P or LOC102724197 or GGT7 or GGT6 or ((GGT5 or GGT1 or GGTLC1 or GGT2P or LOC102724197 or GGT7 or GGT6) and GGTLC2)
   Rhea 28809, 28808; KEGG R00494; MetaNetX MNXR100136

4. Glutathione peroxidase, EC 1.11.1.9
   2 Reduced glutathione + Hydrogen peroxide => Oxidized glutathione + 2 H2O  (extracellular space)
   Genes: GPX3 or GPX6 or GPX7 or GPX2 or GPX1
   Rhea 16833, 16836; KEGG R00274; MetaNetX MNXR100446

5. Gamma-glutamylcyclotransferase
   5 L Glutamyl L alanine [extracellular space] => 5-Oxoproline [cytosol] + L-Alanine [cytosol]
   Genes: GGCT
   MetaNetX MNXR143124

6. G-glutamyltransferase (e)
   L-Alanine [cytosol] + Reduced glutathione [cytosol] => Cys Gly [extracellular space] + 5 L Glutamyl L alanine [extracellular space]
   Genes: GGT3P or GGT1 or GGT1 or GGT1
   MetaNetX MNXR100452

7. Alanyl aminopeptidase (cys-gly) (e), EC 3.4.11.2, 3.4.13.18, 3.4.11.23, 3.4.11.1, 3.4.13.-
   Cys Gly + H2O => L-Cysteine + Glycine  (extracellular space)
   Genes: ANPEP
   Rhea 28786, 28785; KEGG R00899; MetaNetX MNXR95828

8. Glutathione peridoxase, EC 1.11.1.9
   2 Reduced glutathione + Hydrogen peroxide => Oxidized glutathione + 2 H2O  (cytosol)
   Genes: PRDX2 or PRDX1 or GPX2 or GPX1 or PRDX1 or GPX1 or PRDX1 or PRDX2 or GPX4 or PRDX2
   Rhea 16833, 16836; KEGG R00274; MetaNetX MNXR100446

9. Glutathione-disulfide reductase, EC 1.8.1.7
   Oxidized glutathione + H+ + Nicotinamide adenine dinucleotide - reduced <=> 2 Reduced glutathione + Nicotinamide adenine dinucleotide  (cytosol)
   Genes: GSR
   KEGG R00094; MetaNetX MNXR100097

10. Glutathione transport into mitochondria
   ATP [cytosol] + Reduced glutathione [cytosol] + H2O [cytosol] => ADP [cytosol] + Reduced glutathione [mitochondria] + H+ [cytosol] + Phosphate [cytosol]
   Rhea 29788, 29791; MetaNetX MNXR100447

11. Glutathione peroxidase  mitochondria, EC 1.11.1.9
   2 Reduced glutathione + Hydrogen peroxide => Oxidized glutathione + 2 H2O  (mitochondria)
   Genes: PRDX3 or PRDX3 or GPX4 or GPX1
   Rhea 16833, 16836; KEGG R00274; MetaNetX MNXR100446

12. Glutathione-disulfide reductase, mitochondria, EC 1.8.1.7
   Oxidized glutathione + H+ + Nicotinamide adenine dinucleotide - reduced <=> 2 Reduced glutathione + Nicotinamide adenine dinucleotide  (mitochondria)
   Genes: GSR
   KEGG R00094; MetaNetX MNXR100097

Subsystem: Glutathione metabolism